# Thiamine metabolism - Listeria monocytogenes CLIP 80459 (serotype 4b)
KEGG pathway lmc00730
Organism: Listeria monocytogenes CLIP 80459 (serotype 4b) (Prokaryotes > Bacteria > Bacilli > Listeria)
Genes are placed on KEGG's reference pathway by orthology. The organism may not use every step.
Class: Metabolism > Metabolism of cofactors and vitamins

[Thiamine salvage pathway, HMP/HET => TMP (module M00899, complete in this genome)]
Step 1: 5-(2-Hydroxyethyl)-4-methylthiazole => 4-Methyl-5-(2-phosphooxyethyl)thiazole. ATP + 5-(2-Hydroxyethyl)-4-methylthiazole <=> ADP + 4-Methyl-5-(2-phosphooxyethyl)thiazole (R04448, EC 2.7.1.50). Catalysed by hydroxyethylthiazole kinase: Lm4b_00335.
Step 2: New starting compound: 4-Amino-5-hydroxymethyl-2-methylpyrimidine => 4-Amino-2-methyl-5-(phosphooxymethyl)pyrimidine. ATP + 4-Amino-5-hydroxymethyl-2-methylpyrimidine <=> ADP + 4-Amino-2-methyl-5-(phosphooxymethyl)pyrimidine (R03471, EC 2.7.1.49). Catalysed by hydroxymethylpyrimidine/phosphomethylpyrimidine kinase: Lm4b_00336.
Step 3: 4-Amino-2-methyl-5-(phosphooxymethyl)pyrimidine => 4-Amino-5-hydroxymethyl-2-methylpyrimidine diphosphate. ATP + 4-Amino-2-methyl-5-(phosphooxymethyl)pyrimidine <=> ADP + 4-Amino-5-hydroxymethyl-2-methylpyrimidine diphosphate (R04509, EC 2.7.4.7). Catalysed by hydroxymethylpyrimidine/phosphomethylpyrimidine kinase: Lm4b_00336.
Step 4: 4-Amino-5-hydroxymethyl-2-methylpyrimidine diphosphate + 4-Methyl-5-(2-phosphooxyethyl)thiazole => Thiamin monophosphate. 4-Amino-5-hydroxymethyl-2-methylpyrimidine diphosphate + 4-Methyl-5-(2-phosphooxyethyl)thiazole <=> Diphosphate + Thiamin monophosphate (R03223, EC 2.5.1.3). Catalysed by thiamine-phosphate pyrophosphorylase: Lm4b_00337.

[Further reactions]
* Adenylyl-[sulfur-carrier protein] => Thiocarboxy-[sulfur-carrier protein]. [Enzyme]-S-sulfanylcysteine + Adenylyl-[sulfur-carrier protein] + Reduced acceptor <=> AMP + Thiocarboxy-[sulfur-carrier protein] + [Enzyme]-cysteine + Acceptor (R07461, EC 2.8.1.4). Catalysed by tRNA uracil 4-sulfurtransferase: Lm4b_01603.
* 4-Amino-5-hydroxymethyl-2-methylpyrimidine diphosphate + 2-(2-Carboxy-4-methylthiazol-5-yl)ethyl phosphate => Thiamin monophosphate. 4-Amino-5-hydroxymethyl-2-methylpyrimidine diphosphate + 2-(2-Carboxy-4-methylthiazol-5-yl)ethyl phosphate <=> Thiamin monophosphate + Diphosphate + CO2 (R10712, EC 2.5.1.3). Catalysed by thiamine-phosphate pyrophosphorylase: Lm4b_00337.
* Thiamin monophosphate => Thiamine. Thiamin monophosphate + H2O <=> Thiamine + Orthophosphate (R02135, EC 3.1.3.100). Catalysed by ribosome biogenesis GTPase / thiamine phosphate phosphatase: unnamed protein product (Lm4b_01340), Lm4b_01835.
* Thiamine => Thiamin diphosphate. ATP + Thiamine <=> AMP + Thiamin diphosphate (R00619, EC 2.7.6.2). Catalysed by thiamine pyrophosphokinase: Lm4b_01833.
* Thiamin diphosphate => Thiamin monophosphate. Thiamin diphosphate + H2O <=> Thiamin monophosphate + Orthophosphate (R00615, EC 3.6.1.-). Catalysed by ribosome biogenesis GTPase / thiamine phosphate phosphatase: unnamed protein product, Lm4b_01835.
* Thiamin diphosphate => Thiamin triphosphate. Thiamin diphosphate + ADP <=> Thiamin triphosphate + AMP (R11319, EC 2.7.4.3). Catalysed by adenylate kinase: adk (Lm4b_02578).
* Thiamine => 4-Amino-5-hydroxymethyl-2-methylpyrimidine + 5-(2-Hydroxyethyl)-4-methylthiazole. Thiamine + H2O <=> 4-Amino-5-hydroxymethyl-2-methylpyrimidine + 5-(2-Hydroxyethyl)-4-methylthiazole + H+ (R02133, EC 3.5.99.2). Catalysed by thiaminase (transcriptional activator TenA): Lm4b_00334.
* 4-Amino-5-aminomethyl-2-methylpyrimidine => 4-Amino-5-hydroxymethyl-2-methylpyrimidine. 4-Amino-5-aminomethyl-2-methylpyrimidine + H2O <=> 4-Amino-5-hydroxymethyl-2-methylpyrimidine + Ammonia (R09993, EC 3.5.99.2). Catalysed by thiaminase (transcriptional activator TenA): Lm4b_00334.
* D-Glyceraldehyde 3-phosphate + Pyruvate => 1-Deoxy-D-xylulose 5-phosphate. Pyruvate + D-Glyceraldehyde 3-phosphate <=> 1-Deoxy-D-xylulose 5-phosphate + CO2 (R05636, EC 2.2.1.7). Catalysed by 1-deoxy-D-xylulose-5-phosphate synthase: tktB (Lm4b_01374).
* [Enzyme]-cysteine + L-Cysteine => [Enzyme]-S-sulfanylcysteine. [Enzyme]-cysteine + L-Cysteine <=> [Enzyme]-S-sulfanylcysteine + L-Alanine (R07460, EC 2.8.1.7). Catalysed by cysteine desulfurase: Lm4b_01523, Lm4b_01604, Lm4b_02034.

[Modules complete in this genome]
* Thiamine salvage pathway, HMP/HET => TMP (M00899)
